AGORA2 Escherichia coli KTE227: Plant polysaccharide degradation
Organism: Escherichia coli KTE227
5 reactions and 4 genes.

1. UDP-apiose:apigenin 7-O-beta-D-glucoside 2-O-beta-D-apiofuranosyltransferase (ABGAFT)
   Apigenin 7-O-beta-D-glucoside + UDP-apiose <-> Apigenin 7-O-[beta-D-apiosyl-(1->2)-beta-D-glucoside] + H+ + UDP  (cytosol)
   Genes: A17S_RS16630

2. ATP:L-arabinose 1-phosphotransferase (ARABPT)
   L-arabinose + ATP <-> ADP + beta-L-Arabinose 1-phosphate  (cytosol)
   Genes: A17S_RS21690 or WP_000144110.1

3. a-galactosidase (melibiose) (GALS3), EC 3.2.1.22
   H2O + Melibiose -> D-Galactose + D-glucose  (cytosol)
   Genes: A17S_RS20280

4. a-galactosidase (stachyose) (STYSGH), EC 3.2.1.22
   H2O + Stachyose <-> D-Galactose + Raffinose  (cytosol)
   Genes: A17S_RS20280

5. Raffinose galactohydrolase (RAFGH), EC 3.2.1.22
   H2O + Raffinose -> D-Galactose + Sucrose  (cytosol)
   Genes: A17S_RS20280

Genes: A17S_RS16630, A17S_RS21690, WP_000144110.1, A17S_RS20280